Lreu_I5007 (Lactobacillus_reuteri_MM41A_GEM): genome-scale metabolic model of Limosilactobacillus reuteri

The model has 1002 reactions, 890 metabolites and 973 genes. Metabolites by compartment: cytosol 739, extracellular space 105, default 46.
The model file names no subsystems; reactions are grouped by the subsystem or pathway that their identifiers have in BiGG, VMH, KEGG or MetaCyc, so a group may be only a fragment of its pathway.

Subsystems (reactions, genes):
- Transport: 111, 206
- Exchange and demand reactions: 105, 0
- Cofactor and Prosthetic Group Biosynthesis: 92, 100
- Reactions with no subsystem: 91, 113
- Cell Envelope Biosynthesis: 87, 39
- Nucleotide Salvage Pathway: 82, 73
- Alternate Carbon Metabolism: 47, 88
- Transport, extracellular: 39, 23
- Membrane Lipid Metabolism: 25, 26
- Glycerophospholipid metabolism: 25, 11
- Purine and Pyrimidine Biosynthesis: 22, 36
- tRNA charging: 19, 24
- Methionine Metabolism: 17, 20
- Tyrosine, Tryptophan, and Phenylalanine Metabolism: 16, 24
- Amino Acid Metabolism: 15, 13
- Threonine and Lysine Metabolism: 15, 27
- Glycolysis / Gluconeogenesis: 14, 51
- Arginine and proline metabolism: 12, 20
- Folate Metabolism: 12, 16
- Citric Acid Cycle: 9, 23
- Pentose phosphate pathway: 8, 15
- Oxidative Phosphorylation: 8, 15
- Metabolite Repair: 8, 3
- Alanine and Aspartate Metabolism: 7, 11
- Sterol Biosynthesis: 7, 5
- Glycine and Serine Metabolism: 6, 12
- Peptidoglycan Metabolism: 6, 4
- Pyruvate metabolism: 5, 22
- Nitrogen metabolism: 5, 9
- Anaplerotic Reactions: 5, 9
- Carbohydrates and related molecules: 4, 3
- Cysteine Metabolism: 4, 8
- Purine metabolism: 4, 7
- Riboflavin metabolism: 3, 5
- Butanoate metabolism: 3, 1
- Nucleotide Metabolism: 3, 5
- Methylglyoxal Metabolism: 3, 6
- Fatty Acid Metabolism: 3, 1
- Pyrimidine metabolism: 3, 2
- Valine, leucine and isoleucine degradation: 3, 4
- Valine, leucine, and isoleucine metabolism: 2, 7
- Carbohydrate Metabolism: 2, 3
- Nucleotides and nucleic acids: 2, 3
- Thiamine metabolism: 2, 4
- Glycerolipid metabolism: 2, 2
- Membrane bioenergetics: 2, 7
- Amino acids and related molecules: 2, 3
- Cholesterol metabolism: 2, 3
- Teichoic acid biosynthesis: 2, 2
- Galactose metabolism: 2, 2
- Glutamate metabolism: 2, 4
- Histidine metabolism: 2, 4
- Starch and sucrose metabolism: 2, 7
- Transport of unknown mechanism: 1, 0
- IMP Biosynthesis: 1, 3
- 1 2 Propanediol Catabolism: 1, 2
- Peptidoglycan biosynthesis: 1, 2
- Coenzymes and prosthetic groups: 1, 1
- ATP-driven transport: 1, 2
- Biomass and maintenance functions: 1, 2
- Transport, Inner Membrane: 1, 16
- Benzoate degradation: 1, 2
- Folate biosynthesis: 1, 1
- Putative Transporters: 1, 1
- Glyoxylate Metabolism: 1, 1
- Nicotinate and nicotinamide metabolism: 1, 2
- Lipopolysaccharide Biosynthesis / Recycling: 1, 1
- Vitamins and Cofactor Biosynthesis: 1, 1
- Aromatic Compounds Degradation, Phenylacetyl CoA Catabolom: 1, 1
- Aromatic Compounds Degradation, Nicotinic acid pathway: 1, 1
- Fructose and mannose metabolism: 1, 1
- PEP-dependent transporter: 1, 8
- Selenoamino acid metabolism: 1, 3
- Transport, Outer Membrane Porin: 1, 1
- Tryptophan metabolism: 1, 3
- Polyprenyl Metabolism: 1, 1

Biomass reaction Biomass equation LLA specific: 0.0064 capsular polysaccharide linkage unit LRE specific [default] + 0.00074 DNA composition lactis specific [cytosol] + 0.00015 Lipoteichoic acid n16 with 0 38 ala and 062 gal [cytosol] + 0.119 Peptidoglycan [cytosol] + 0.004201 Protein for biomass lactis specific v3 [cytosol] + 0.00329 RNA biosynthesis lactis [cytosol] + 39.4 ATP [cytosol] + 0.000138 Cardiolipin lactis specific [cytosol] + 0.0002 Coenzyme A [cytosol] + 9.6e-05 Diglucosyl 1 2 diacylglycerol [cytosol] + 39.4 H2O [cytosol] + 1.3e-05 1 lysyl phosphatidyl glycerol LRE specific [default] + 1.3e-05 Monoglucosyl 1 2 diacylglycerol [cytosol] + 0.002 Nicotinamide adenine dinucleotide [cytosol] + 6.1e-05 Phospatidylglycerol Lactis specific [cytosol] + 1e-05 5,6,7,8-Tetrahydrofolate [cytosol] + 1e-05 Thiamine diphosphate [cytosol] + 0.0002 Undecaprenyl diphosphate [cytosol] => 39.4 ADP [cytosol] + 39.4 H+ [cytosol] + 39.4 Phosphate [cytosol]

Biomass reaction Biomass equation LLA specific: 0.0064 capsular polysaccharide linkage unit LRE specific [default] + 0.00074 DNA composition lactis specific [cytosol] + 0.00015 Lipoteichoic acid n16 with 0 38 ala and 062 gal [cytosol] + 0.119 Peptidoglycan [cytosol] + 0.004201 Protein for biomass lactis specific v3 [cytosol] + 0.00329 RNA biosynthesis lactis [cytosol] + 0.000138 Cardiolipin lactis specific [cytosol] + 0.0002 Coenzyme A [cytosol] + 9.6e-05 Diglucosyl 1 2 diacylglycerol [cytosol] + H2O [cytosol] + 1.3e-05 1 lysyl phosphatidyl glycerol LRE specific [default] + 1.3e-05 Monoglucosyl 1 2 diacylglycerol [cytosol] + 0.002 Nicotinamide adenine dinucleotide [cytosol] + 6.1e-05 Phospatidylglycerol Lactis specific [cytosol] + 1e-05 5,6,7,8-Tetrahydrofolate [cytosol] + 1e-05 Thiamine diphosphate [cytosol] + 0.0002 Undecaprenyl diphosphate [cytosol] =>